Methane metabolism in Salmonella enterica subsp enterica serovar Paratyphi A str ATCC 9150
Subsystem of AGORA2 Salmonella enterica subsp enterica serovar Paratyphi A str ATCC 9150, a genome-scale metabolic model of Salmonella enterica subsp enterica serovar Paratyphi A str ATCC 9150, version 2.01. It holds 4 reactions and 4 genes.

1. 6-phospho-3-hexuloisomerase (6P3HXI), EC 5.3.1.27
   D-arabino-6-Phospho-hex-3-ulose <=> D-Fructose 6-phosphate  (cytosol)
   Genes: SEEPA511_RS00925 or WP_001149558.1

2. alpha,beta-Dihydroxyethyl-TPP:formaldehyde glycolaldehydetransferase (FALDGAT)
   alpha,beta-Dihydroxyethyl-ThDP + formaldehyde <=> glycerone + H+ + Thiamine diphosphate  (cytosol)
   Genes: WP_000006771.1

3. D-Xylulose-5-phosphate:formaldehyde glycolaldehydetransferase (X5PGAT)
   formaldehyde + D-xylulose 5-phosphate(2-) <=> glycerone + Glyceraldehyde 3-phosphate  (cytosol)
   Genes: WP_000006771.1

4. S-(hydroxymethyl)glutathione:NADP+ oxidoreductase (SHMGTyOX), EC 1.1.1.284
   S-(hydroxymethyl)glutathione(1-) + NADP+ <=> S-formylglutathionate(1-) + H+ + NADPH  (cytosol)
   Genes: WP_023211618.1

Genes: SEEPA511_RS00925, WP_001149558.1, WP_000006771.1, WP_023211618.1